R_gnavus (DriesClose/Validation-PaRMMoSaHN): galactitol degradation
Organism: an organism or community that the file does not name
4 reactions and 7 genes.

1. galactitol-1-phosphate:NAD+ oxidoreductase (rxn03489_c0), EC 1.1.1.251
   NAD + Galactitol 1-phosphate <-> NADH + L-Tagatose 6-phosphate  (cytosol)
   Genes: BPNJPA_12310

2. Galactitol-1-phosphate:NAD oxidoreductase (rxn03856_c0), EC 1.1.1.251
   NAD + Galactitol 1-phosphate <-> H+ + NADH + D-Tagatose 6-phosphate  (cytosol)
   Genes: BPNJPA_12310
   KEGG R05571; MetaNetX MNXR100275

3. ATP:D-tagatose-6-phosphate 1-phosphotransferase (rxn02314_c0), EC 2.7.1.11
   ATP + D-Tagatose 6-phosphate -> H+ + ADP + D-Tagatose 1,6-biphosphate  (cytosol)
   Genes: BPNJPA_02180 or BPNJPA_02910 or BPNJPA_05900 or BPNJPA_12305
   KEGG R03236; MetaNetX MNXR102509

4. D-tagatose 1,6-bisphosphate D-glyceraldehyde-3-phosphate-lyase (glycerone-phosphate-forming) (rxn00787_c0), EC 4.1.2.40
   D-Tagatose 1,6-biphosphate <-> Glycerone-phosphate + Glyceraldehyde3-phosphate  (cytosol)
   Genes: BPNJPA_01230 or BPNJPA_12325
   KEGG R01069; MetaNetX MNXR104798